One subsystem of AGORA2 Staphylococcus aureus subsp aureus 21282, a genome-scale metabolic model of Staphylococcus aureus subsp aureus 21282, version 2.01: 9 reactions and 9 genes.

- Adenylyl-[ThiS protein] + S-sulfanylcysteine-[IscS protein] + NADPH <-> AMP + HS-[IscS protein] + NADP+ + Thiocarboxy-[ThiS protein] in the cytosol. tRNA uracil 4-sulfurtransferase, encoded by 904753.3.2454_21.peg.
- ATP + L-cysteine + 1-deoxy-D-xylulose 5-phosphate + L-tyrosine -> 4-Hydroxy-benzyl alcohol + 4-Methyl-5-(2-phosphoethyl)-thiazole + L-alanine + AMP + CO2 + H2O + H+ + Diphosphate in the cytosol. thiazole phosphate synthesis, encoded by unknown genes and SA21282_RS11135 and unknown gene.
- 2-Methyl-4-amino-5-hydroxymethylpyrimidine diphosphate + 4-Methyl-5-(2-phosphoethyl)-thiazole + H+ -> Diphosphate + Thiamin monophosphate in the cytosol. thiamine-phosphate diphosphorylase (EC 2.5.1.3), encoded by SA21282_RS09715.
- 2-Methyl-4-amino-5-hydroxymethylpyrimidine diphosphate + 4-Methyl-5-[2-(phosphonooxy)ethyl]-1,3-thiazole-2-carboxylate + 2 H+ <-> CO2 + Diphosphate + Thiamin monophosphate in the cytosol. Thiamine-phosphate diphosphorylase, encoded by 904753.3.1159_5.peg.
- ATP + Thiamin -> AMP + H+ + Thiamine diphosphate in the cytosol. Thiamin Pyrophosphokinase (Ec 2.7.6.2), encoded by SA21282_RS04335.
- H2O + Thiamin -> 4-Amino-5-hydroxymethyl-2-methylpyrimidine + 4-Methyl-5-(2-hydroxyethyl)-thiazole + H+ in the cytosol. thiaminase (EC 3.5.99.2), encoded by SA21282_RS09730.
- 4-Amino-5-hydroxymethyl-2-methylpyrimidine + ATP -> 4-Amino-2-methyl-5-phosphomethylpyrimidine + ADP + H+ in the cytosol. hydroxymethylpyrimidine kinase (ATP) (EC 2.7.1.49), encoded by SA21282_RS09725.
- 4-Amino-2-methyl-5-phosphomethylpyrimidine + ATP -> 2-Methyl-4-amino-5-hydroxymethylpyrimidine diphosphate + ADP in the cytosol. phosphomethylpyrimidine kinase (EC 2.7.4.7), encoded by 904753.3.1161_18.peg.
- 4-Methyl-5-(2-hydroxyethyl)-thiazole + ATP -> 4-Methyl-5-(2-phosphoethyl)-thiazole + ADP + H+ in the cytosol. hydroxyethylthiazole kinase (EC 2.7.1.50), encoded by SA21282_RS09720.

Subsystem: Thiamine metabolism